Phenylalanine metabolism in Saccharomyces cerevisiae S288C
Subsystem of Model Exported from COBRA Toolbox (hongzhonglu/yeast_GEM_multi_omics_analysis), a genome-scale metabolic model of Saccharomyces cerevisiae S288C. It holds 5 reactions and 9 genes.

- H+ + NADH + phenylacetaldehyde → 2-phenylethanol + NAD in the cytoplasm. aldehyde dehydrogenase (2-phenylethanol, NAD), encoded by ADH5 or SFA1 or ADH1.
- H+ + NADH + phenylacetaldehyde → 2-phenylethanol + NAD in the cytoplasm. aldehyde dehydrogenase (2-phenylethanol, NAD), encoded by ADH4 or ADH3.
- H+ + NADPH + phenylacetaldehyde → 2-phenylethanol + NADP(+) in the cytoplasm. aldehyde dehydrogenase (2-phenylethanol, NADP), encoded by ADH7 or ADH6.
- H2O + NAD + phenylacetaldehyde → 2 H+ + NADH + phenylacetic acid in the cytoplasm. aldehyde dehydrogenase (phenylacetaldehyde, NAD), encoded by ALD3 or ALD2.
- H+ + phenylacetic acid → 4-hydroxyphenyl acetate in the cytoplasm. R06790, no gene assigned. metabolites observed in metabolomics data (PR #156) | MetaNetX ID curated (PR #220)

Genes: ADH5, SFA1, ADH1, ADH4, ADH3, ADH7, ADH6, ALD3, ALD2